gapfilled_cpd00104_c0 (C-CoMP-STC/GEM-mit1002), a genome-scale metabolic model of an organism or community that the file does not name: subsystems with one or two reactions
The model file names no subsystems; reactions are grouped by the subsystem or pathway that their identifiers have in BiGG, VMH, KEGG or MetaCyc, so a group may be only a fragment of its pathway.

Biosynthesis of siderophore group nonribosomal peptides
1. Isochorismate pyruvate-hydrolase (rxn02177_c0), EC 3.3.2.1
   H2O + Isochorismate → Pyruvate + 2,3-Dihydroxy-2,3-dihydrobenzoate  (cytosol)
   Genes: 2469 or 2468

glycerol-3-phosphate to cytochrome bo oxidase electron transfer
1. sn-glycerol 3-phosphate:ubiquinone-8 oxidoreductase (rxn08556_c0), EC 1.1.5.3, 1.1.99.5
   Glycerol-3-phosphate + Ubiquinone-8 → Glycerone-phosphate + Ubiquinol-8  (cytosol)
   Genes: 193
2. anaerobic glycerol-3-phosphate dehydrogenase (rxn08558_c0), EC 1.1.5.3, 1.1.99.5
   Glycerol-3-phosphate + 2-Demethylmenaquinone 8 → Glycerone-phosphate + 2-Demethylmenaquinol 8  (cytosol)
   Genes: 193

superpathway of (Kdo)2-lipid A biosynthesis
1. D-arabinose-5-phosphate aldose-ketose-isomerase (rxn01117_c0), EC 5.3.1.13
   D-Arabinose5-phosphate ⇌ D-Ribulose5-phosphate  (cytosol)
   Genes: 812

(aminomethyl)phosphonate degradation
1. diphosphate phosphohydrolase (rxn00001_c0), EC 3.6.1.1
   H2O + PPi → 2 Phosphate + H+  (cytosol)
   Genes: 163

Taurine and hypotaurine metabolism
1. ATP:acetate phosphotransferase (rxn00225_c0), EC 2.7.2.1, 2.7.2.15
   ATP + Acetate ⇌ ADP + Acetylphosphate  (cytosol)
   Genes: 1420
2. acetyl-CoA:phosphate acetyltransferase (rxn00173_c0), EC 2.3.1.8
   Phosphate + Acetyl-CoA ⇌ CoA + Acetylphosphate  (cytosol)
   Genes: 1421

2-deoxy-D-glucose 6-phosphate degradation
1. 2-deoxy-D-gluconate 3-dehydrogenase (rxn02842_c0), EC 1.1.1.125
   NAD + 2-Deoxy-D-gluconate ⇌ NADH + H+ + 3-Dehydro-2-deoxy-D-gluconate  (cytosol)
   Genes: 3196 or 2340

sporopollenin precursors biosynthesis
1. lauroyl-CoA hydrolase (rxn08440_c0), EC 3.1.2.2
   H2O + Lauroyl-CoA → CoA + H+ + ddca  (cytosol)
   Genes: 1938

Cyanoamino acid metabolism
1. (5-Glutamyl)-peptide:amino-acid 5-glutamyltransferase (rxn02791_c0), EC 2.3.2.2
   L-Glutamate + L-3-Cyanoalanine ⇌ H2O + gamma-Glutamyl-beta-cyanoalanine  (cytosol)
   Genes: 521 or 1529 or 2173 or 402

L-lysine biosynthesis I
1. L-Aspartate-4-semialdehyde hydro-lyase (adding pyruvate and cyclizing) (rxn01644_c0), EC 4.2.1.52
   Pyruvate + L-Aspartate4-semialdehyde → 2 H2O + H+ + Dihydrodipicolinate  (cytosol)
   Genes: 2122

glycerol degradation I
1. glycerol transport in/out via diffusion reversible (rxn05581_c0)
   Glycerol [cytosol] ⇌ Glycerol [extracellular]
   Genes: 3158

superpathway of phospholipid biosynthesis I (bacteria)
1. acyl-CoA:sn-glycerol-3-phosphate 1-O-acyltransferase (rxn10204_c0), EC 2.3.1.15
   Glycerol-3-phosphate + strcoa → CoA + 1-octadecanoyl-sn-glycerol 3-phosphate  (cytosol)
   Genes: 3918

Aminobenzoate degradation
1. Acylamide aminohydrolase (rxn03869_c0), EC 3.5.1.4
   H2O + Benzamide → NH3 + Benzoate  (cytosol)
   Genes: 3639
2. 4-Nitrophenyl phosphate phosphohydrolase (rxn02166_c0), EC 3.1.3.1, 3.1.3.2, 3.1.3.41
   H2O + 4-Nitrophenyl phosphate → Phosphate + PNP  (cytosol)
   Genes: 2338 or 2948 or 2731

1,3-propanediol biosynthesis (engineered)
1. D-glucose transport in via proton symport (rxn05573_c0)
   D-Glucose [extracellular] + H+ [extracellular] ⇌ D-Glucose [cytosol] + H+ [cytosol]
   Genes: 3049

Carbon fixation pathways in prokaryotes
1. propanoyl-CoA:NADP+ 2-oxidoreductase (rxn00668_c0), EC 1.3.1.-, 1.3.1.84
   NADPH + Acrylyl-CoA ⇌ NADP + Propionyl-CoA  (cytosol)
   Genes: 2424
2. Succinate:(acceptor) oxidoreductase (rxn00288_c0), EC 1.3.99.1
   Fumarate + FADH2 → FAD + Succinate + H+  (cytosol)
   Genes: 1866 or 1865

superoxide radicals degradation
1. Superoxide:superoxide oxidoreductase (rxn00206_c0), EC 1.15.1.1
   O2 + H2O2 → 2 H+ + 2 O2-  (cytosol)
   Genes: 2966 or 1199

Geraniol degradation
1. Geranoyl-CoA:carbon-dioxide ligase (ADP-forming) (rxn02497_c0), EC 6.4.1.5
   ATP + H2CO3 + Geranoyl-CoA → ADP + Phosphate + H+ + Isohexenyl-glutaconyl-CoA  (cytosol)
   Genes: 753
2. 3-hydroxy-3-(4-methylpent-3-en-1-yl)glutaryl-CoA acetate-lyase (7-methyl-3-oxooct-6-enoyl-CoA-forming) (rxn07879_c0), EC 4.1.3.26, 4.1.3.4
   3-Hydroxy-3-(4-methylpent-3-en-1-yl)glutaryl-CoA ⇌ Acetate + 7-Methyl-3-oxo-6-octenoyl-CoA  (cytosol)
   Genes: 1601

Aminoacyl-tRNA biosynthesis
1. L-Proline:tRNA(Pro) ligase (AMP-forming) (rxn06445_c0), EC 6.1.1.15
   ATP + L-Proline + tRNA(Pro) → PPi + AMP + 2 H+ + L-Prolyl-tRNA(Pro)  (cytosol)
   Genes: 2674

rubber biosynthesis
1. Farnesyl diphosphate:Isopentenyl diphosphate farnesyl cistransferase (rxn03843_c0), EC 2.5.1.-
   Isopentenyldiphosphate + Farnesyldiphosphate → PPi + H+ + trans,trans,cis-Geranylgeranyl diphosphate  (cytosol)
   Genes: 982

glycerol degradation V
1. Phosphoenolpyruvate:glycerone phosphotransferase (rxn00745_c0), EC 2.7.1.121
   Phosphoenolpyruvate + Glycerone ⇌ Pyruvate + Glycerone-phosphate  (cytosol)
   Genes: 803

D-Glutamine and D-glutamate metabolism
1. UDP-N-acetylmuramate:L-alanine ligase (ADP-forming) (rxn02286_c0), EC 6.3.2.8
   ATP + L-Alanine + UDP-MurNAc → ADP + Phosphate + H+ + UDP-N-acetylmuramoyl-L-alanine  (cytosol)
   Genes: 2921
2. UDP-N-acetylmuramoyl-L-alanine:D-glutamate ligase(ADP-forming) (rxn02008_c0), EC 6.3.2.9
   ATP + D-Glutamate + UDP-N-acetylmuramoyl-L-alanine → ADP + Phosphate + H+ + UDP-N-acetylmuramoyl-L-alanyl-D-glutamate  (cytosol)
   Genes: 2924

formaldehyde oxidation II (glutathione-dependent)
1. S-(hydroxymethyl)glutathione:NADP+ oxidoreductase (rxn04938_c0), EC 1.1.1.284
   NADP + S-(Hydroxymethyl)glutathione ⇌ NADPH + H+ + S-Formylglutathione  (cytosol)
   Genes: 2985

heterolactic fermentation
1. rxn11040 (rxn11040_c0), EC 1.1.1.343, 1.1.1.44
   NAD + 6-Phospho-D-gluconate → NADH + CO2 + D-Ribulose5-phosphate  (cytosol)
   Genes: 2314

ATP biosynthesis
1. F(1)-ATPase (rxn08173_c0), EC 3.6.3.14, 7.1.2.2
   ADP [cytosol] + Phosphate [cytosol] + 4 H+ [extracellular] ⇌ H2O [cytosol] + ATP [cytosol] + 3 H+ [cytosol]
   Genes: 3996 or 3997 or 3998 or (3995 and 3992 and 3999 and 3993 and 3991 and 3994)

adenosylcobalamin biosynthesis II (aerobic)
1. S-adenosyl-L-methionine:uroporphyrinogen-III C-methyltransferase (rxn05005_c0), EC 2.1.1.107
   S-Adenosyl-L-methionine + UroporphyrinogenIII ⇌ S-Adenosyl-homocysteine + H+ + Precorrin 1  (cytosol)
   Genes: 645 or 682
2. S-adenosyl-L-methionine:precorrin-1 C-methyltransferase (rxn05006_c0), EC 2.1.1.107
   S-Adenosyl-L-methionine + Precorrin 1 ⇌ S-Adenosyl-homocysteine + Precorrin 2  (cytosol)
   Genes: 645 or 682

superpathway of methylglyoxal degradation
1. D-lactate dehydrogenase (rxn08783_c0), EC 1.1.-.-, 1.1.2.4, 1.1.5.-
   D-Lactate + Ubiquinone-8 → Pyruvate + Ubiquinol-8  (cytosol)
   Genes: 3222 or 1895 or 2582

aerobic respiration I (cytochrome c)
1. dihydronicotinamide adenine dinucleotide-coenzyme Q reductase (rxn08975_c0), EC 1.6.5.2, 1.6.5.3, 1.6.5.9
   NADH + H+ + Ubiquinone-8 → NAD + Ubiquinol-8  (cytosol)
   Genes: 1625 or 3770 or 2250 or 3764
2. fumarate reductase complex (i.e. FRD, involved in anaerobic respiration, repressed in aerobic respiration) (rxn09272_c0), EC 1.3.5.1, 1.3.99.1
   Succinate + Ubiquinone-8 ⇌ Fumarate + Ubiquinol-8  (cytosol)
   Genes: (1866 and 1865) or 1868 or 1867

Biosynthesis of unsaturated fatty acids
1. Stearoyl-CoA hydrolase (rxn08444_c0), EC 3.1.2.2
   H2O + strcoa → CoA + H+ + ocdca  (cytosol)
   Genes: 1938

ophiobolin F biosynthesis
1. geranylgeranyl-diphosphate:isopentenyl-diphosphate transtransferase (rxn05287_c0), EC 2.5.1.81
   Isopentenyldiphosphate + Geranylgeranyl diphosphate → PPi + H+ + pendp  (cytosol)
   Genes: 559

enterobacterial common antigen biosynthesis
1. UDP-N-acetyl-D-glucosamine:undecaprenyl-phosphate N-acetyl-D-glucosamine phosphotransferase (rxn08040_c0), EC 2.7.8.33
   UDP-N-acetylglucosamine + Undecaprenylphosphate ⇌ UMP + Undecaprenyl diphospho N-acetyl-glucosamine  (cytosol)
   Genes: 953

phenylmercury acetate degradation
1. Hg:NADP+ oxidoreductase (rxn02021_c0), EC 1.16.1.1
   NADP + Hg ⇌ NADPH + H+ + Hg2+  (cytosol)
   Genes: 1976

long-chain fatty acid activation
1. acyl-coenzyme A ligase (rxn09449_c0), EC 6.2.1.3
   ATP + CoA + ocdca → PPi + AMP + H+ + strcoa  (cytosol)
   Genes: 2502 or 3251 or 2279 or 2454 or 744 or 2455 or 781
2. acyl-coenzyme A ligase (rxn05736_c0), EC 6.2.1.3
   ATP + CoA + Myristic acid → PPi + AMP + H+ + Myristoyl-CoA  (cytosol)
   Genes: 2502 or 3251 or 2279 or 2454 or 744 or 2455 or 781

L-valine degradation I
1. isobutyryl-CoA dehydrogenase (rxn01924_c0), EC 1.3.8.-
   FADH2 + Methacrylyl-CoA → FAD + H+ + Isobutyryl-CoA  (cytosol)
   Genes: 1899

Styrene degradation
1. AMID5 (rxn03839_c0), EC 3.5.1.4
   H2O + Acrylamide → NH3 + Acrylate  (cytosol)
   Genes: 3639

superpathway of histidine, purine, and pyrimidine biosynthesis
1. (S)-dihydroorotate:quinone oxidoreductase (rxn08335_c0), EC 1.3.3.1, 1.3.5.2
   S-Dihydroorotate + Ubiquinone-8 → Orotate + Ubiquinol-8  (cytosol)
   Genes: 1954

9-decynoate biosynthesis
1. acyl-[acyl-carrier-protein] synthetase  (n-C10:0) (rxn08021_c0), EC 6.2.1.20
   ATP + Decanoate + ACP → PPi + AMP + H+ + Decanoyl-ACP  (cytosol)
   Genes: 1665

sedoheptulose bisphosphate bypass
1. ATP:Sedoheptulose 7-phosphate 1-phosphotransferase (rxn01343_c0), EC 2.7.1.11
   ATP + Sedoheptulose7-phosphate → ADP + H+ + Sedoheptulose 1,7-bisphosphate  (cytosol)
   Genes: 1912

pentose phosphate pathway (oxidative branch) I
1. D-glucose-6-phosphate:NADP+ 1-oxidoreductase (rxn00604_c0), EC 1.1.1.363, 1.1.1.49
   NADP + D-glucose-6-phosphate ⇌ NADPH + H+ + 6-phospho-D-glucono-1-5-lactone  (cytosol)
   Genes: 2324

beta-alanine biosynthesis II
1. Propanoate:CoA ligase (AMP-forming) (rxn00674_c0), EC 6.2.1.1, 6.2.1.17
   ATP + CoA + Propionate → PPi + AMP + H+ + Propionyl-CoA  (cytosol)
   Genes: 1410

superpathway of fucose and rhamnose degradation
1. RXN0-5306 (rxn26307_c0), EC 5.1.3.-, 5.1.3.32
   alpha-L-Rhamnose ⇌ beta-L-Rhamnose  (cytosol)
   Genes: 3202

thiamine diphosphate biosynthesis I (E. coli)
1. thiamin phosphate synthase (rxn23043_c0), EC 2.5.1.3
   2 H+ + 4-Amino-2-methyl-5-diphosphomethylpyrimidine + (2R,5Z)-4-methyl-5-[2-(phosphonatooxy)ethylidene]-2,5-dihydro-1,3-thiazole-2-carboxylate → CO2 + PPi + Thiamine phosphate  (cytosol)
   Genes: 91

thiazole biosynthesis II (aerobic bacteria)
1. ATP:[ThiS] adenylyltransferase (rxn25839_c0), EC 2.7.7.73, 2.7.7.M15
   PPi + Adenylated-ThiS-Proteins → ATP + C-terminal Gly-Gly residue  (cytosol)
   Genes: 90
2. thiazole synthase (rxn27289_c0), EC 2.8.1.10
   2 H2O + H+ + (2R,5Z)-4-methyl-5-[2-(phosphonatooxy)ethylidene]-2,5-dihydro-1,3-thiazole-2-carboxylate + C-terminal Gly-Gly residue → 1-deoxy-D-xylulose5-phosphate + Iminoglycine + C-terminal Gly-NH-CH(2)-C(O)SH residue  (cytosol)
   Genes: 88

bis(guanylyl molybdenum cofactor) biosynthesis
1. rxn41683_c0
   H+ + Molybdopterin + Mo-molybdopterin ⇌ H2O + bis(molybdenum cofactor)  (cytosol)
   Genes: 1642
2. rxn44539_c0, EC 2.7.7.77
   2 GTP + bis(molybdenum cofactor) ⇌ 2 PPi + bis(guanylyl molybdopterin) cofactor  (cytosol)
   Genes: 1642

cytidylyl molybdenum cofactor biosynthesis
1. molybdenum cofactor cytidylyltransferase (rxn26361_c0), EC 2.7.7.76
   CTP + Mo-molybdopterin ⇌ PPi + MCD  (cytosol)
   Genes: 2149

prenylated FMNH2 biosynthesis
1. rxn46694_c0, EC 2.5.1.129
   FMNH2 + DMAP ⇌ Phosphate + 3,3,4,5-tetramethyl-7-[(2S,3S,4R)-2,3,4-trihydroxy-5-(phosphonatooxy)pentyl]-2,3-dihydro-1H,7H-naphtho[1,8-fg]pteridine-9,11(8H,10H)-dione  (cytosol)
   Genes: 160

biotin biosynthesis II
1. L-lysine:8-amino-7-oxononanoate aminotransferase (rxn40439_c0), EC 2.6.1.105
   L-Lysine + 8-Amino-7-oxononanoate ⇌ 7-8-Diaminononanoate + Allysine  (cytosol)
   Genes: 1334

thiazole biosynthesis I (facultative anaerobic bacteria)
1. rxn42709_c0, EC 4.1.99.19
   NADPH + S-Adenosyl-L-methionine + L-Tyrosine ⇌ NADP + L-Methionine + p-Cresol + 5'-Deoxyadenosine + Iminoglycine  (cytosol)
   Genes: 87

guanylyl molybdenum cofactor biosynthesis
1. MobA (rxn26021_c0), EC 2.7.7.77
   GTP + Mo-molybdopterin ⇌ PPi + MGD  (cytosol)
   Genes: 1642

pyruvate fermentation to acetate and lactate I
1. pyruvate:NAD+ 2-oxidoreductase (CoA-acetylating) (rxn00154_c0), EC 1.2.1.-, 1.2.1.M10, 1.2.4.1
   NAD + CoA + Pyruvate → NADH + CO2 + Acetyl-CoA  (cytosol)
   Genes: 2898 or 2899 or 2900

methylerythritol phosphate pathway I
1. rxn43581_c0, EC 1.17.7.3
   H2O + 1-Hydroxy-2-methyl-2-butenyl 4-diphosphate + Oxidized-flavodoxins ⇌ 2 H+ + 2-C-methyl-D-erythritol2-4-cyclodiphosphate + Reduced-flavodoxins  (cytosol)
   Genes: 2690

lipoate biosynthesis and incorporation III (Bacillus)
1. octanoyl:GcvH transferase (rxn23336_c0), EC 2.3.1.181
   Octanoyl-ACP + Gcv-H ⇌ H+ + ACP + N(6)-octanoyl-L-lysine residue  (cytosol)
   Genes: 1769

glycogen degradation I
1. maltodextrin phosphorylase (rxn26127_c0), EC 2.4.1.1
   Phosphate + Maltotetraose → Glucose-1-phosphate + Amylotriose  (cytosol)
   Genes: 1473

L-lysine degradation VII
1. RXN-8243 (rxn24718_c0)
   H2O2 + 2-Oxo-6-aminocaproate → H2O + CO2 + 5-Aminopentanoate  (cytosol)

Tropane, piperidine and pyridine alkaloid biosynthesis
1. L-Lysine:NAD+ 6-oxidoreductase (deaminating) (rxn00309_c0), EC 1.4.1.18
   H2O + NAD + L-Lysine ⇌ NADH + NH3 + H+ + Allysine  (cytosol)

L-histidine degradation II
1. N-formimidoyl-L-glutamate iminohydrolase (rxn19728_c0), EC 3.5.3.13
   H2O + N-Formimino-L-glutamate ⇌ NH3 + N-formyl-L-glutamate  (cytosol)
2. beta-citryl-L-glutamate hydrolase (rxn20235_c0), EC 3.5.1.68
   H2O + N-formyl-L-glutamate ⇌ L-Glutamate + Formate  (cytosol)

Toluene degradation
1. Benzaldehyde:NAD+ oxidoreductase (rxn01032_c0), EC 1.2.1.28, 1.2.1.29
   H2O + NAD + Benzaldehyde ⇌ NADH + 2 H+ + Benzoate  (cytosol)

pyrimidine deoxyribonucleosides degradation
1. thymidine-orthophosphate deoxyribosyltransferase (rxn27328_c0), EC 2.4.2.4
   Phosphate + Thymidine ⇌ Thymine + deoxyribose 1-phosphate  (cytosol)

catechol degradation to beta-ketoadipate
1. 5-oxo-2,5-dihydrofuran-2-acetate delta3-delat2-isomerase (rxn02971_c0), EC 5.3.3.4
   Muconolactone ⇌ 3-oxoadipate-enol-lactone  (cytosol)
2. 2,5-Dihydro-5-oxofuran-2-acetate lyase (decyclizing) (rxn02782_c0), EC 5.5.1.1
   Muconolactone ⇌ H+ + cis,cis-Muconate  (cytosol)

superpathway of L-arginine, putrescine, and 4-aminobutanoate degradation
1. gamma glutamyl putrescine oxidase (rxn08603_c0)
   H2O + O2 + gamma-glutamyl-putrescine ⇌ NH3 + H2O2 + gamma-glutamyl-gamma-butyraldehyde  (cytosol)

alginate degradation
1. 2-Dehydro-3-deoxy-D-gluconate:NADP+ 6-oxidoreductase (rxn01125_c0), EC 1.1.1.126
   NADP + 2-keto-3-deoxygluconate ⇌ NADPH + H+ + (4S,5S)-4,5-Dihydroxy-2,6-dioxohexanoate  (cytosol)

pyruvate fermentation to propanoate I
1. Propanoyl-CoA: succinate CoA-transferase (rxn09174_c0), EC 2.8.3.-
   Succinate + Propionyl-CoA ⇌ Succinyl-CoA + Propionate  (cytosol)

superpathway of pentose and pentitol degradation
1. xylono-1,4-lactonase (rxn27447_c0), EC 3.1.1.68
   H2O + D-Xylono-1,4-lactone ⇌ H+ + (2R,3S,4R)-2,3,4,5-tetrahydroxypentanoate  (cytosol)